pyridine nucleotide cycling (plants) in an organism or community that the file does not name
Subsystem of R_gnavus (DriesClose/Validation-PaRMMoSaHN), a genome-scale metabolic model of an organism or community that the file does not name. It holds 26 reactions and 6 genes.

1. NAD+ phosphohydrolase, EC 3.6.1.23, 3.6.1.9, 3.6.1.19
   H2O + NAD → 2 H+ + AMP + Nicotinamide ribonucleotide  (cytosol)
   Genes: BPNJPA_14830

2. ATP:nicotinamide-nucleotide adenylyltransferase, EC 2.7.7.18
   ATP + Nicotinamide ribonucleotide ⇌ PPi + NAD  (cytosol)
   Genes: BPNJPA_07995

3. Nicotinamide ribonucleotide phosphohydrolase, EC 3.1.3.5
   H2O + Nicotinamide ribonucleotide → Phosphate + N-Ribosylnicotinamide  (cytosol)
   Genes: BPNJPA_06165

4. Adenosine 5'-monophosphate phosphohydrolase, EC 3.1.3.5
   H2O + AMP → Phosphate + Adenosine  (cytosol)
   Genes: BPNJPA_06165

5. Cytidine-5'-monophosphate phosphohydrolase, EC 3.1.3.5
   H2O + CMP → Phosphate + Cytidine  (cytosol)
   Genes: BPNJPA_06165

6. Uridine 5'-monophosphate phosphohydrolase, EC 3.1.3.5
   H2O + UMP → Phosphate + Uridine  (cytosol)
   Genes: BPNJPA_06165

7. Uridine ribohydrolase, EC 3.2.2.3
   H2O + Uridine ⇌ Uracil + D-Ribose  (cytosol)
   Genes: BPNJPA_09785

8. Uridine ribohydrolase, EC 3.2.2.3
   H2O + Uridine ⇌ Uracil + beta-D-Ribofuranose  (cytosol)
   Genes: BPNJPA_09785

9. Inosine 5'-monophosphate phosphohydrolase, EC 3.1.3.5
   H2O + IMP → Phosphate + Inosine  (cytosol)
   Genes: BPNJPA_06165

10. Guanosine 5'-monophosphate phosphohydrolase, EC 3.1.3.5
   H2O + GMP → Phosphate + Guanosine  (cytosol)
   Genes: BPNJPA_06165

11. Nicotinamide amidohydrolase, EC 3.5.1.19
   H2O + Nicotinamide → NH3 + Niacin  (cytosol)

12. Nicotinate D-ribonucleotide:diphosphate phosphoribosyltransferase, EC 6.3.4.21, 2.4.2.11
   PRPP + Niacin → PPi + Nicotinate ribonucleotide  (cytosol)
   Genes: BPNJPA_02240

13. ATP:nicotinamide-nucleotide adenylyltransferase, EC 2.7.7.18
   ATP + Nicotinate ribonucleotide ⇌ PPi + Deamido-NAD  (cytosol)
   Genes: BPNJPA_07995

14. deamido-NAD+:ammonia ligase (AMP-forming), EC 6.3.5.1
   NH3 + ATP + Deamido-NAD → PPi + 2 H+ + NAD + AMP  (cytosol)
   Genes: BPNJPA_10820

15. Deamido-NAD+:L-glutamine amido-ligase (AMP-forming), EC 6.3.5.1
   H2O + ATP + L-Glutamine + Deamido-NAD → PPi + 2 H+ + NAD + L-Glutamate + AMP  (cytosol)
   Genes: BPNJPA_10820

16. Deamino-NAD+ nucleotidohydrolase, EC 3.6.1.23, 3.6.1.9, 3.6.1.19
   H2O + Deamido-NAD → 2 H+ + AMP + Nicotinate ribonucleotide  (cytosol)
   Genes: BPNJPA_14830

17. Nicotinate D-ribonucleotide phosphohydrolase, EC 3.1.3.5
   H2O + Nicotinate ribonucleotide → Phosphate + Nicotinate D-ribonucleoside  (cytosol)
   Genes: BPNJPA_06165

18. nicotinic acid mononucleotide pyrophosphorylase, EC 6.3.4.21, 2.4.2.11
   H2O + ATP + PRPP + Niacin → PPi + Phosphate + H+ + ADP + Nicotinate ribonucleotide  (cytosol)
   Genes: BPNJPA_02240

19. Thymidylate 5'-phosphohydrolase, EC 3.1.3.5
   H2O + dTMP → Phosphate + Thymidine  (cytosol)
   Genes: BPNJPA_06165

20. 2'-Deoxycytidine 5'-monophosphate phosphohydrolase, EC 3.1.3.5
   H2O + dCMP → Phosphate + Deoxycytidine  (cytosol)
   Genes: BPNJPA_06165

21. 2'-Deoxyguanosine 5'-monophosphate phosphohydrolase, EC 3.1.3.5
   H2O + dGMP → Phosphate + Deoxyguanosine  (cytosol)
   Genes: BPNJPA_06165

22. 2'-Deoxyadenosine 5'-monophosphate phosphohydrolase, EC 3.1.3.5
   H2O + dAMP → Phosphate + Deoxyadenosine  (cytosol)
   Genes: BPNJPA_06165

23. 2'-Deoxyuridine 5'-monophosphate phosphohydrolase, EC 3.1.3.5
   H2O + dUMP → Phosphate + Deoxyuridine  (cytosol)
   Genes: BPNJPA_06165

24. Xanthosine 5'-phosphate phosphohydrolase, EC 3.1.3.5
   H2O + XMP → Phosphate + Xanthosine  (cytosol)
   Genes: BPNJPA_06165

25. 5'-ribonucleotide phosphohydrolase, EC 3.1.3.5
   H2O + 5'-Ribonucleotide → Phosphate + H+ + Ribonucleoside  (cytosol)
   Genes: BPNJPA_06165

26. 5'-nucleotidase (dIMP), EC 3.1.3.5
   H2O + dIMP → Phosphate + Deoxyinosine  (cytosol)
   Genes: BPNJPA_06165